Retinol metabolism in Lactobacillus jensenii DSM 20557
Subsystem of Lactobacillus jensenii DSM 20557 (Tjmoutinho/Lactobacillus), a genome-scale metabolic model of Lactobacillus jensenii DSM 20557. It holds 4 reactions and 3 genes.
The model file names no subsystems; reactions are grouped by the subsystem or pathway that their identifiers have in BiGG, VMH, KEGG or MetaCyc, so a group may be only a fragment of its pathway.

- Palmitoyl-CoA + Retinol <-> CoA + Retinol palmitate in the cytosol. Palmitoyl-CoA:retinol O-acyltransferase (EC 2.3.1.76), encoded by 1423762_._3_._peg_._500.
- Retinol + Acyl-CoA <-> CoA + H+ + Retinyl ester in the cytosol. Acyl-CoA:retinol O-acyltransferase (EC 2.3.1.76), encoded by 1423762_._3_._peg_._500.
- NAD + Retinol <-> NADH + H+ + Retinal in the cytosol. Retinol:NAD+ oxidoreductase (EC 1.1.1.1, 1.1.1.105), encoded by 1423762_._3_._peg_._1516 or 1423762_._3_._peg_._387.
- Palmitoyl-CoA + 11-cis-Retinol <-> CoA + 11-cis-Retinyl palmitate in the cytosol. Palmitoyl-CoA:retinol O-acyltransferase (EC 2.3.1.76), encoded by 1423762_._3_._peg_._500.

Genes: 1423762_._3_._peg_._500, 1423762_._3_._peg_._1516, 1423762_._3_._peg_._387